Organism: Saccharomyces cerevisiae S288C
Source: YMDB

Proteins:
Probable 1-acyl-sn-glycerol-3-phosphate acyltransferase (SLC1, YDL052C, P33333); Glycerol-3-phosphate O-acyltransferase 1 (GPT1, YBL011W, P32784); Glycerol-3-phosphate O-acyltransferase 2 (GPT2, YKR067W, P36148); Lysophospholipid acyltransferase (ALE1, YOR175C, Q08548); CDP-diacylglycerol--glycerol-3-phosphate 3-phosphatidyltransferase (PGS1, YCL004W, P25578); Phosphatidate cytidylyltransferase (CDS1, YBR029C, P38221); Cardiolipin synthase (CRD1, YDL142C, Q07560); Lipase 5 (TGL5, YOR081C, Q12043); Lipase 4 (TGL4, YKR089C, P36165); Phosphatidylglycerophosphatase GEP4, mitochondrial (GEP4, YHR100C, P38812); Taz1p (N1NWI7); Cld1p (N1P9W4); Mitochondrial distribution and morphology protein 35 (MDM35, YKL053C-A, O60200); Mitochondrial distribution and morphology protein 10 (MDM10, YAL010C, P18409); Maintenance of mitochondrial morphology protein 1 (MMM1, YLL006W, P41800); Mitochondrial distribution and morphology protein 34 (MDM34, YGL219C, P53083); Phosphatidate cytidylyltransferase, mitochondrial (TAM41, YGR046W, P53230); Protein UPS1, mitochondrial (UPS1, YLR193C, Q05776); Lysophosphatidic acid:oleoyl-CoA acyltransferase 1 (LOA1, YPR139C, Q06508); Mitochondrial distribution and morphology protein 12 (MDM12, YOL009C, Q92328)

Metabolites:
Coenzyme A; Glycerol 3-phosphate; Pyrophosphate; LPA(16:0/0:0); Cytidine triphosphate; Palmityl-CoA; Dihydroxyacetone phosphate; Cytidine monophosphate; NADPH; NADP; hexadec-2-enoyl-CoA; palmitoyl-CoA; hydron; water; phosphate; PA(16:0/16:1(9Z)); CL(15:0/16:1(9Z)/18:1(9Z)/23:1(11Z)); 1-MLCL(0:0/16:0/16:0/16:0); 2-MLCL(16:0/16:0/16:0/0:0); CDP-DG(15:0/16:1(9Z)); CDP-DG(18:1(9Z)/23:1(11Z)); PA(15:0/16:1(9Z)); PGP(15:0/16:1(9Z)); PG(15:0/16:1(9Z)); Glycerone phosphate

Reactions of these enzymes among the pathway's metabolites:
1. PA(15:0/16:1(9Z)) + Hydrogen Ion + Cytidine triphosphate => Pyrophosphate + CDP-DG(15:0/16:1(9Z)); enzyme: Phosphatidate cytidylyltransferase (CDS1), Phosphatidate cytidylyltransferase, mitochondrial (TAM41)
2. CDP-DG(15:0/16:1(9Z)) + Glycerol 3-phosphate => PGP(15:0/16:1(9Z)) + Hydrogen Ion + Cytidine monophosphate; enzyme: CDP-diacylglycerol--glycerol-3-phosphate 3-phosphatidyltransferase (PGS1)
3. PGP(15:0/16:1(9Z)) + Water => Phosphate + PG(15:0/16:1(9Z)); enzyme: Phosphatidylglycerophosphatase GEP4, mitochondrial (GEP4)
4. PG(15:0/16:1(9Z)) + CDP-DG(18:1(9Z)/23:1(11Z)) => Cytidine monophosphate + Hydrogen Ion + CL(15:0/16:1(9Z)/18:1(9Z)/23:1(11Z)); enzyme: Cardiolipin synthase (CRD1)
5. CL(15:0/16:1(9Z)/18:1(9Z)/23:1(11Z)) => 1-MLCL(0:0/16:0/16:0/16:0); enzyme: Cld1p (N1P9W4)
6. 2-MLCL(16:0/16:0/16:0/0:0) => CL(15:0/16:1(9Z)/18:1(9Z)/23:1(11Z)); enzyme: Taz1p (N1NWI7)

Pathway: Cardiolipin Biosynthesis CL(15:0/16:1(9Z)/18:1(9Z)/23:1(11Z)) (PW011793)